Glycolysis / Gluconeogenesis in Achromobacter xylosoxidans
Subsystem of Achromobacter xylosoxidans GCF_003031105.1 (cristalzucsd/Achromobacter_xylosoxidans), a genome-scale metabolic model of Achromobacter xylosoxidans. It holds 19 reactions and 24 genes.
The model file names no subsystems; reactions are grouped by the subsystem or pathway that their identifiers have in BiGG, VMH, KEGG or MetaCyc, so a group may be only a fragment of its pathway.

1. Glucose-1-phosphate adenylyltransferase (GLGC), EC 2.7.7.27
   H+ + ATP + D-Glucose 1-phosphate => ADPglucose + Diphosphate  (cytoplasm)

2. Glycogen synthase (ADPGlc) (GLCS1), EC 2.4.1.21
   ADPglucose => H+ + ADP + Glycogen  (cytoplasm)
   Genes: G_WP_107315784__46__1

3. 1,4-alpha-glucan branching enzyme (glycogen -> bglycogen) (GLBRAN2), EC 2.4.1.18
   Glycogen => Branching glycogen  (cytoplasm)
   Genes: G_WP_107315786__46__1

4. Glycogen debranching enzyme (bglycogen -> glycogen) (GLDBRAN2), EC 2.4.1.18
   Branching glycogen => Glycogen  (cytoplasm)
   Genes: G_WP_107315786__46__1

5. Glucose-1-phosphatase (G1PP), EC 3.1.3.10
   D-Glucose 1-phosphate + H2O => Phosphate + D-Glucose  (cytoplasm)

6. Enolase (ENO), EC 4.2.1.11
   D-Glycerate 2-phosphate <=> Phosphoenolpyruvate + H2O  (cytoplasm)
   Genes: eno or G_WP_049055429__46__1

7. Pyruvate kinase (PYK), EC 2.7.1.40
   Phosphoenolpyruvate + H+ + ADP => ATP + Pyruvate  (cytoplasm)
   Genes: G_WP_006388851__46__1

8. Phosphoenolpyruvate synthase (PPS), EC 2.7.9.2
   ATP + H2O + Pyruvate => Phosphoenolpyruvate + 2 H+ + Phosphate + AMP  (cytoplasm)
   Genes: G_WP_060720122__46__1 or G_WP_045953099__46__1 or G_WP_054448675__46__1

9. Pyruvate dehydrogenase (PDH), EC 1.8.1.4, 1.2.1.51, 1.2.4.1, 2.3.1.12
   Nicotinamide adenine dinucleotide + Pyruvate + Coenzyme A => Acetyl-CoA + Nicotinamide adenine dinucleotide - reduced + CO2  (cytoplasm)
   Genes: (G_WP_054471983__46__1 or G_WP_107316488__46__1 or G_WP_107316488__46__1 or aceE or aceE) and G_WP_038503348__46__1 and G_WP_006387488__46__1 and I6I48_RS01830

10. Fructose-bisphosphate aldolase (FBA), EC 4.1.2.13
   D-Fructose 1,6-bisphosphate <=> Dihydroxyacetone phosphate + Glyceraldehyde 3-phosphate  (cytoplasm)
   Genes: fba

11. Triose-phosphate isomerase (TPI), EC 5.3.1.1
   Dihydroxyacetone phosphate <=> Glyceraldehyde 3-phosphate  (cytoplasm)
   Genes: tpiA

12. Glyceraldehyde-3-phosphate dehydrogenase (GAPD), EC 1.2.1.12, 1.2.1.59
   Nicotinamide adenine dinucleotide + Glyceraldehyde 3-phosphate + Phosphate <=> 3-Phospho-D-glyceroyl phosphate + H+ + Nicotinamide adenine dinucleotide - reduced  (cytoplasm)
   Genes: gap

13. Phosphoglycerate kinase (PGK), EC 2.7.2.3
   3-Phospho-D-glycerate + ATP <=> 3-Phospho-D-glyceroyl phosphate + ADP  (cytoplasm)
   Genes: I6I48_RS30205

14. Fructose 6-phosphate aldolase (F6PA), EC 4.1.2
   D-Fructose 6-phosphate <=> Glyceraldehyde 3-phosphate + Dihydroxyacetone  (cytoplasm)
   Genes: G_WP_070541164__46__1

15. Glucose-6-phosphate isomerase (PGI), EC 5.3.1.9
   D-Glucose 6-phosphate <=> D-Fructose 6-phosphate  (cytoplasm)
   Genes: G_WP_024069818__46__1 or G_WP_107316112__46__1

16. Glucose-1-phosphatase (G1PPpp), EC 3.1.3.10
   H2O + D-Glucose 1-phosphate => D-Glucose + Phosphate  (periplasm)

17. Phosphoglycerate mutase (PGM), EC 5.4.2.1, 5.4.2.11, 5.4.2.12
   D-Glycerate 2-phosphate <=> 3-Phospho-D-glycerate  (cytoplasm)
   Genes: gpmA

18. Glucose-6-phosphate phosphatase (G6PP), EC 3.1.3.9, 3.1.3.58
   H2O + D-Glucose 6-phosphate => Phosphate + D-Glucose  (cytoplasm)
   Genes: G_WP_049055101__46__1

19. Fructose-bisphosphatase (FBP), EC 3.1.3.11
   D-Fructose 1,6-bisphosphate + H2O => Phosphate + D-Fructose 6-phosphate  (cytoplasm)
   Genes: G_WP_006388436__46__1

Genes: G_WP_006388851__46__1, eno, G_WP_049055429__46__1, fba, G_WP_060720122__46__1, G_WP_045953099__46__1, G_WP_054448675__46__1, G_WP_024069818__46__1, G_WP_107316112__46__1, I6I48_RS30205, gap, gpmA, tpiA, G_WP_049055101__46__1, G_WP_006388436__46__1, G_WP_054471983__46__1, G_WP_107316488__46__1, aceE, G_WP_038503348__46__1, G_WP_006387488__46__1, I6I48_RS01830, G_WP_107315784__46__1, G_WP_070541164__46__1, G_WP_107315786__46__1